143387.63 (emmamglass/ProbioticsAndWomensHealth): Streptomycin biosynthesis
Organism: Fusobacterium necrophorum subsp. funduliforme
5 reactions and 11 genes.
The model file names no subsystems; reactions are grouped by the subsystem or pathway that their identifiers have in BiGG, VMH, KEGG or MetaCyc, so a group may be only a fragment of its pathway.
Identifiers like fnf:BSQ88_01415 are KEGG genes, often of other species, which seem to stand in for this genome's matching genes.

1. Hexokinase, EC 2.7.1.1, 2.7.1.2
   D-Glucose + ATP ⇌ ADP + H+ + D-glucose-6-phosphate  (cytosol)
   Genes: fnf:BSQ88_01415 or bip:Bint_1051 or phs:C2L64_03465 or myl:C3E77_01360 or upv:EJN92_03410 or fmo:C4N19_01680

2. Dttp:Alpha-D-Glucose-1-Phosphate Thymidylyltransferase, EC 2.7.7.24
   TTP + Glucose-1-phosphate ⇌ PPi + dTDPglucose  (cytosol)
   Genes: fnf:BSQ88_01805

3. Dtdp-Glucose 4,6-Dehydratase, EC 4.2.1.46
   dTDPglucose → H2O + dTDP-4-oxo-6-deoxy-D-glucose  (cytosol)
   Genes: fnu:FN1299 or fnf:BSQ88_01820

4. dTDP-4-dehydro-6-deoxy-D-glucose 3,5-epimerase, EC 5.1.3.13
   dTDP-4-oxo-6-deoxy-D-glucose ⇌ dTDP-4-oxo-L-rhamnose  (cytosol)
   Genes: fnf:BSQ88_01810

5. Dtdp-4-Dehydrorhamnose Reductase, EC 1.1.1.133
   dTDP-4-oxo-L-rhamnose + NADPH + H+ ⇌ dTDP-rhamnose + NADP  (cytosol)
   Genes: fnf:BSQ88_01815